504 (emmaatlls/git_repository_emma): Amino acids and related molecules
Organism: an organism or community that the file does not name
9 reactions and 4 genes.
The model file names no subsystems; reactions are grouped by the subsystem or pathway that their identifiers have in BiGG, VMH, KEGG or MetaCyc, so a group may be only a fragment of its pathway.

reaction | equation | compartment | EC | gene rule | PMID
Gamma glutamyltransferase | Reduced glutathione + H2O <=> Cys Gly + L-Glutamate | extracellular space | 3.4.19.13 | BJFLDI_03633 | -
3 hydroxyisobutyrate dehydrogenase | 3-Hydroxy-2-methylpropanoate + NAD+ => 2-Methyl-3-oxopropanoate + H+ + NADH | cytosol | - | BJFLDI_03885 | -
Histidinol phosphate transaminase | L-Glutamate + 3-(Imidazol-4-yl)-2-oxopropyl phosphate <=> 2-Oxoglutarate + L-Histidinol phosphate | cytosol | 2.6.1.9 | BJFLDI_04182 | -
L amino acid ligase  L glycine L glycine | ATP + 2 Glycine => ADP + Glycylglycine + H+ + Phosphate | cytosol | - | - | -
L methionine S oxide reductase  trdrd | L Methionine S oxide + Reduced thioredoxin => H2O + L-Methionine + Oxidized thioredoxin | cytosol | 1.8.4.13, 1.8.4.14 | - | -
L methionine R oxide  H2O2 | Hydrogen peroxide + L-Methionine => H2O + L methionine R oxide | cytosol | - | BJFLDI_05379 | -
L methionine R oxide reductase  trdrd | L methionine R oxide + Reduced thioredoxin => H2O + L-Methionine + Oxidized thioredoxin | cytosol | - | BJFLDI_05379 | -
Ornithine carbamoyltransferase | Carbamoyl phosphate + L Ornithine <=> L-Citrulline + H+ + Phosphate | cytosol | 2.1.3.3 | - | -
Sulfinoalanine decarboxylase | L-Cysteate + H+ => CO2 + Taurine | cytosol | 4.1.1.15, 4.1.1.29 | - | -

Genes: BJFLDI_03633, BJFLDI_03885, BJFLDI_04182, BJFLDI_05379